Cardiolipin Biosynthesis CL(18:1(11Z)/18:2(9Z,12Z)/22:5(4Z,7Z,10Z,13Z,16Z)/22:5(7Z,10Z,13Z,16Z,19Z)) (SMP0070601, PW071617)

Organism: Mus musculus
Category: Metabolic

Description
Cardiolipin (CL) is an important component of the inner mitochondrial membrane where it constitutes about 20% of the total lipid composition. It is essential for the optimal function of numerous enzymes that are involved in mitochondrial energy metabolism (Wikipedia). Cardiolipin biosynthesis occurs mainly in the mitochondria, but there also exists an alternative synthesis route for CDP-diacylglycerol that takes place in the endoplasmic reticulum. This second route may supplement this pathway. All membrane-localized enzymes are coloured dark green in the image. First, dihydroxyacetone phosphate (or glycerone phosphate) from glycolysis is used by the cytosolic enzyme glycerol-3-phosphate dehydrogenase [NAD(+)] to synthesize sn-glycerol 3-phosphate. Second, the mitochondrial outer membrane enzyme glycerol-3-phosphate acyltransferase esterifies an acyl-group to the sn-1 position of sn-glycerol 3-phosphate to form 1-acyl-sn-glycerol 3-phosphate (lysophosphatidic acid or LPA). Third, the enzyme 1-acyl-sn-glycerol-3-phosphate acyltransferase converts LPA into phosphatidic acid (PA or 1,2-diacyl-sn-glycerol 3-phosphate) by esterifying an acyl-group to the sn-2 position of the glycerol backbone. PA is then transferred to the inner mitochondrial membrane to continue cardiolipin synthesis. Fourth, magnesium-dependent phosphatidate cytidylyltransferase catalyzes the conversion of PA into CDP-diacylglycerol. Fifth, CDP-diacylglycerol--glycerol-3-phosphate 3-phosphatidyltransferase synthesizes phosphatidylglycerophosphate (PGP). Sixth, phosphatidylglycerophosphatase and protein-tyrosine phosphatase dephosphorylates PGP to form phosphatidylglycerol (PG). Last, cardiolipin synthase catalyzes the synthesis of cardiolipin by transferring a phosphatidyl group from a second CDP-diacylglycerol to PG. It requires a divalent metal cation cofactor.

Reactions and transport
1. NADH + Dihydroxyacetone phosphate + Hydrogen Ion => NAD + Glycerol 3-phosphate; enzyme: Glycerol-3-phosphate dehydrogenase [NAD(+)], cytoplasmic (Gpd1)
2. Glycerol 3-phosphate + cis-Vaccenoyl-CoA => Coenzyme A + LPA(18:1(11Z)/0:0); enzyme: Glycerol-3-phosphate acyltransferase 1, mitochondrial (Gpam)
3. Linoleoyl-CoA + LPA(18:1(11Z)/0:0) => Coenzyme A + PA(18:1(11Z)/18:2(9Z,12Z)); enzyme: 1-acyl-sn-glycerol-3-phosphate acyltransferase epsilon (Agpat5)
4. Transport: PA(18:1(11Z)/18:2(9Z,12Z)) [Mitochondrial Outer Membrane] => PA(18:1(11Z)/18:2(9Z,12Z)) [Mitochondrial Inner Membrane]
5. PA(18:1(11Z)/18:2(9Z,12Z)) + Cytidine triphosphate => CDP-DG(18:1(11Z)/18:2(9Z,12Z)) + Pyrophosphate; enzyme: Phosphatidate cytidylyltransferase 2 (Cds2); EC 2.7.7.41
6. CDP-DG(18:1(11Z)/18:2(9Z,12Z)) + Glycerol 3-phosphate => Cytidine monophosphate + PGP(18:1(11Z)/18:2(9Z,12Z)); enzyme: CDP-diacylglycerol--glycerol-3-phosphate 3-phosphatidyltransferase, mitochondrial (Pgs1); EC 2.7.8.5
7. PGP(18:1(11Z)/18:2(9Z,12Z)) + Water => PG(18:1(11Z)/18:2(9Z,12Z)) + Phosphate; enzyme: Phosphatidylglycerophosphatase and protein-tyrosine phosphatase 1 (Ptpmt1)
8. PG(18:1(11Z)/18:2(9Z,12Z)) + CDP-DG(22:5(4Z,7Z,10Z,13Z,16Z)/22:5(7Z,10Z,13Z,16Z,19Z)) => Cytidine monophosphate + CL(18:1(11Z)/18:2(9Z,12Z)/22:5(4Z,7Z,10Z,13Z,16Z)/22:5(7Z,10Z,13Z,16Z,19Z)); enzyme: Cardiolipin synthase (CMP-forming) (Crls1)

Linked pathways
Glycolysis via Dihydroxyacetone phosphate

Proteins
Glycerol-3-phosphate acyltransferase 1, mitochondrial (Gpam, Q61586); Phosphatidylglycerophosphatase and protein-tyrosine phosphatase 1 (Ptpmt1, Q66GT5); CDP-diacylglycerol--glycerol-3-phosphate 3-phosphatidyltransferase, mitochondrial (Pgs1, Q8BHF7); Phosphatidate cytidylyltransferase 2 (Cds2, Q99L43); 1-acyl-sn-glycerol-3-phosphate acyltransferase epsilon (Agpat5, Q9D1E8); Cardiolipin synthase (CMP-forming) (Crls1, Q80ZM8); Glycerol-3-phosphate dehydrogenase [NAD(+)], cytoplasmic (Gpd1, P13707)

Metabolites
CDP-DG(18:1(11Z)/18:2(9Z,12Z)); CDP-DG(22:5(4Z,7Z,10Z,13Z,16Z)/22:5(7Z,10Z,13Z,16Z,19Z)); CL(18:1(11Z)/18:2(9Z,12Z)/22:5(4Z,7Z,10Z,13Z,16Z)/22:5(7Z,10Z,13Z,16Z,19Z)); Coenzyme A; Cytidine monophosphate; Cytidine triphosphate; Dihydroxyacetone phosphate; Glycerol 3-phosphate; Hydrogen Ion; LPA(18:1(11Z)/0:0); Linoleoyl-CoA; NAD; NADH; PA(18:1(11Z)/18:2(9Z,12Z)); PG(18:1(11Z)/18:2(9Z,12Z)); PGP(18:1(11Z)/18:2(9Z,12Z)); Phosphate; Pyrophosphate; Water; cis-Vaccenoyl-CoA